One subsystem of AGORA2 Escherichia coli KTE97, a genome-scale metabolic model of Escherichia coli KTE97, version 2.01: 1137 reactions (part 2 of 5).

212. N-(4-Hydroxyphenyl)Propanamide Glucuronide (AM5 Glucuronide) diffusion extracellular to periplasm
   N-(4-Hydroxyphenyl)Propanamide Glucuronide (AM5 Glucuronide) [extracellular space] <=> N-(4-Hydroxyphenyl)Propanamide Glucuronide (AM5 Glucuronide) [periplasm]

213. Glucuronate transport in via proton symport N-(4-Hydroxyphenyl)Propanamide Glucuronide (AM5 Glucuronide), periplasmatic
   N-(4-Hydroxyphenyl)Propanamide Glucuronide (AM5 Glucuronide) [periplasm] + H+ [periplasm] => N-(4-Hydroxyphenyl)Propanamide Glucuronide (AM5 Glucuronide) [cytosol] + H+ [cytosol]

214. beta-glucuronidase reaction product export N-(4-Hydroxyphenyl)Propanamide (AM5), periplasmatic
   N-(4-Hydroxyphenyl)Propanamide (AM5) [cytosol] => N-(4-Hydroxyphenyl)Propanamide (AM5) [periplasm]

215. N-(4-Hydroxyphenyl)Propanamide (AM5) diffusion extracellular to periplasm
   N-(4-Hydroxyphenyl)Propanamide (AM5) [extracellular space] <=> N-(4-Hydroxyphenyl)Propanamide (AM5) [periplasm]

216. Desmethylnoralfentanil Glucuronide (AM6 Glucuronide) diffusion extracellular to periplasm
   Desmethylnoralfentanil Glucuronide (AM6 Glucuronide) [extracellular space] <=> Desmethylnoralfentanil Glucuronide (AM6 Glucuronide) [periplasm]

217. Glucuronate transport in via proton symport Desmethylnoralfentanil Glucuronide (AM6 Glucuronide), periplasmatic
   Desmethylnoralfentanil Glucuronide (AM6 Glucuronide) [periplasm] + H+ [periplasm] => Desmethylnoralfentanil Glucuronide (AM6 Glucuronide) [cytosol] + H+ [cytosol]

218. beta-glucuronidase reaction product export Desmethylnoralfentanil (AM6), periplasmatic
   Desmethylnoralfentanil (AM6) [cytosol] => Desmethylnoralfentanil (AM6) [periplasm]

219. Desmethylnoralfentanil (AM6) diffusion extracellular to periplasm
   Desmethylnoralfentanil (AM6) [extracellular space] <=> Desmethylnoralfentanil (AM6) [periplasm]

220. Carboxylamiodarone Glucuronide (M19) diffusion extracellular to periplasm
   Carboxylamiodarone Glucuronide (M19) [extracellular space] <=> Carboxylamiodarone Glucuronide (M19) [periplasm]

221. Glucuronate transport in via proton symport Carboxylamiodarone Glucuronide (M19), periplasmatic
   Carboxylamiodarone Glucuronide (M19) [periplasm] + H+ [periplasm] => Carboxylamiodarone Glucuronide (M19) [cytosol] + H+ [cytosol]

222. beta-glucuronidase reaction product export Carboxylamiodarone (M12), periplasmatic
   Carboxylamiodarone (M12) [cytosol] => Carboxylamiodarone (M12) [periplasm]

223. Carboxylamiodarone (M12) diffusion extracellular to periplasm
   Carboxylamiodarone (M12) [extracellular space] <=> Carboxylamiodarone (M12) [periplasm]

224. Amiodarone Glucuronide (M16) diffusion extracellular to periplasm
   Amiodarone Glucuronide (M16) [extracellular space] <=> Amiodarone Glucuronide (M16) [periplasm]

225. Glucuronate transport in via proton symport Amiodarone Glucuronide (M16), periplasmatic
   Amiodarone Glucuronide (M16) [periplasm] + H+ [periplasm] => Amiodarone Glucuronide (M16) [cytosol] + H+ [cytosol]

226. beta-glucuronidase reaction product export Amiodarone, periplasmatic
   Amiodarone [cytosol] => Amiodarone [periplasm]

227. Amiodarone diffusion extracellular to periplasm
   Amiodarone [extracellular space] <=> Amiodarone [periplasm]

228. Amantadine M6 Glucuronide diffusion extracellular to periplasm
   Amantadine M6 Glucuronide [extracellular space] <=> Amantadine M6 Glucuronide [periplasm]

229. Glucuronate transport in via proton symport Amantadine M6 Glucuronide, periplasmatic
   Amantadine M6 Glucuronide [periplasm] + H+ [periplasm] => Amantadine M6 Glucuronide [cytosol] + H+ [cytosol]

230. beta-glucuronidase reaction product export Oxidation Product Of M3 M6, periplasmatic
   Oxidation Product Of M3 M6 [cytosol] => Oxidation Product Of M3 M6 [periplasm]

231. Oxidation Product Of M3 M6 diffusion extracellular to periplasm
   Oxidation Product Of M3 M6 [extracellular space] <=> Oxidation Product Of M3 M6 [periplasm]

232. 4-Aminobenzoylglycine Glucuronide diffusion extracellular to periplasm
   4-Aminobenzoylglycine Glucuronide [extracellular space] <=> 4-Aminobenzoylglycine Glucuronide [periplasm]

233. Glucuronate transport in via proton symport 4-Aminobenzoylglycine Glucuronide, periplasmatic
   4-Aminobenzoylglycine Glucuronide [periplasm] + H+ [periplasm] => 4-Aminobenzoylglycine Glucuronide [cytosol] + H+ [cytosol]

234. beta-glucuronidase reaction product export 4-Aminobenzoylglycine, periplasmatic
   4-Aminobenzoylglycine [cytosol] => 4-Aminobenzoylglycine [periplasm]

235. 4-Aminobenzoylglycine diffusion extracellular to periplasm
   4-Aminobenzoylglycine [extracellular space] <=> 4-Aminobenzoylglycine [periplasm]

236. L-arabinose diffusion extracellular to periplasm
   L-arabinose [extracellular space] <=> L-arabinose [periplasm]

237. L-arabinose transport via ABC system, periplasmatic, EC 3.6.3.17
   L-arabinose [periplasm] + ATP [cytosol] + H2O [cytosol] => ADP [cytosol] + L-arabinose [cytosol] + H+ [cytosol] + phosphate [cytosol]

238. Arbutin diffusion extracellular to periplasm
   Arbutin [extracellular space] <=> Arbutin [periplasm]

239. arbutin transport via PEP:Pyr PTS, periplasmatic
   Arbutin [periplasm] + Phosphoenolpyruvate [cytosol] => Arbutin 6-phosphate [cytosol] + Pyruvate [cytosol]

240. L-arginine diffusion extracellular to periplasm
   L-arginine [extracellular space] <=> L-arginine [periplasm]

241. Y+Lat2 Utilized Transport, periplasmatic
   L-arginine [periplasm] + Ornithine [cytosol] <=> L-arginine [cytosol] + Ornithine [periplasm]

242. ornithine transport via ABC system, periplasmatic, EC 3.6.3.21
   ATP [cytosol] + H2O [cytosol] + Ornithine [periplasm] => ADP [cytosol] + H+ [cytosol] + Ornithine [cytosol] + phosphate [cytosol]

243. putrescine/ornithine antiporter, periplasmatic
   Ornithine [cytosol] + Putrescine [periplasm] <=> Ornithine [periplasm] + Putrescine [cytosol]

244. Ornithine diffusion extracellular to periplasm
   Ornithine [extracellular space] <=> Ornithine [periplasm]

245. putrescine excretion (cytosol to extracellular), periplasmatic
   Putrescine [cytosol] => Putrescine [periplasm]

246. Putrescine-ABC transport, periplasmatic, EC 3.6.3.31
   ATP [cytosol] + H2O [cytosol] + Putrescine [periplasm] => ADP [cytosol] + H+ [cytosol] + phosphate [cytosol] + Putrescine [cytosol]

247. putrescine transport in via proton symport, periplasmatic
   H+ [periplasm] + Putrescine [periplasm] => H+ [cytosol] + Putrescine [cytosol]

248. Putrescine diffusion extracellular to periplasm
   Putrescine [extracellular space] <=> Putrescine [periplasm]

249. L-asparagine diffusion extracellular to periplasm
   L-asparagine [extracellular space] <=> L-asparagine [periplasm]

250. L-asparagine reversible transport via proton symport, periplasmatic
   L-asparagine [periplasm] + H+ [periplasm] <=> L-asparagine [cytosol] + H+ [cytosol]

251. L-aspartate diffusion extracellular to periplasm
   L-aspartate [extracellular space] <=> L-aspartate [periplasm]

252. L-aspartate transport via ABC system, periplasmatic, EC 3.6.3.21
   L-aspartate [periplasm] + ATP [cytosol] + H2O [cytosol] => ADP [cytosol] + L-aspartate [cytosol] + H+ [cytosol] + phosphate [cytosol]

253. Aspartate transport via proton symport (2 H) irreversible, periplasmatic
   L-aspartate [periplasm] + 2 H+ [periplasm] => L-aspartate [cytosol] + 2 H+ [cytosol]

254. L-asparate transport via proton symport (3 H), periplasmatic
   L-aspartate [periplasm] + 3 H+ [periplasm] => L-aspartate [cytosol] + 3 H+ [cytosol]

255. beta-glucuronidase reaction product export atorvastatin-acid, periplasmatic
   atorvastatin-acid [cytosol] => atorvastatin-acid [periplasm]

256. atorvastatin-acid diffusion extracellular to periplasm
   atorvastatin-acid [extracellular space] <=> atorvastatin-acid [periplasm]

257. atorvastatin-acyl-glucuronide / G2 diffusion extracellular to periplasm
   atorvastatin-acyl-glucuronide / G2 [extracellular space] <=> atorvastatin-acyl-glucuronide / G2 [periplasm]

258. Glucuronate transport in via proton symport atorvastatin-acyl-glucuronide / G2, periplasmatic
   atorvastatin-acyl-glucuronide / G2 [periplasm] + H+ [periplasm] => atorvastatin-acyl-glucuronide / G2 [cytosol] + H+ [cytosol]

259. atorvastatin-ether-glucuronide -G1 diffusion extracellular to periplasm
   atorvastatin-ether-glucuronide -G1 [extracellular space] <=> atorvastatin-ether-glucuronide -G1 [periplasm]

260. Glucuronate transport in via proton symport atorvastatin-ether-glucuronide -G1, periplasmatic
   atorvastatin-ether-glucuronide -G1 [periplasm] + H+ [periplasm] => atorvastatin-ether-glucuronide -G1 [cytosol] + H+ [cytosol]

261. atorvastatin-lactone-ether-glucuronide / G3 diffusion extracellular to periplasm
   atorvastatin-lactone-ether-glucuronide / G3 [extracellular space] <=> atorvastatin-lactone-ether-glucuronide / G3 [periplasm]

262. Glucuronate transport in via proton symport atorvastatin-lactone-ether-glucuronide / G3, periplasmatic
   atorvastatin-lactone-ether-glucuronide / G3 [periplasm] + H+ [periplasm] => atorvastatin-lactone-ether-glucuronide / G3 [cytosol] + H+ [cytosol]

263. beta-glucuronidase reaction product export atorvastatin-lactone, periplasmatic
   atorvastatin-lactone [cytosol] => atorvastatin-lactone [periplasm]

264. atorvastatin-lactone diffusion extracellular to periplasm
   atorvastatin-lactone [extracellular space] <=> atorvastatin-lactone [periplasm]

265. Bis-(P-Hydroxy-Phenyl)-Pyridyl-2-Methane Glucuronide diffusion extracellular to periplasm
   Bis-(P-Hydroxy-Phenyl)-Pyridyl-2-Methane Glucuronide [extracellular space] <=> Bis-(P-Hydroxy-Phenyl)-Pyridyl-2-Methane Glucuronide [periplasm]

266. Glucuronate transport in via proton symport Bis-(P-Hydroxy-Phenyl)-Pyridyl-2-Methane Glucuronide, periplasmatic
   Bis-(P-Hydroxy-Phenyl)-Pyridyl-2-Methane Glucuronide [periplasm] + H+ [periplasm] => Bis-(P-Hydroxy-Phenyl)-Pyridyl-2-Methane Glucuronide [cytosol] + H+ [cytosol]

267. beta-glucuronidase reaction product export (Bis-(P-Hydroxyphenyl)-Pyridyl-2-Methane, periplasmatic
   (Bis-(P-Hydroxyphenyl)-Pyridyl-2-Methane [cytosol] => (Bis-(P-Hydroxyphenyl)-Pyridyl-2-Methane [periplasm]

268. (Bis-(P-Hydroxyphenyl)-Pyridyl-2-Methane diffusion extracellular to periplasm
   (Bis-(P-Hydroxyphenyl)-Pyridyl-2-Methane [extracellular space] <=> (Bis-(P-Hydroxyphenyl)-Pyridyl-2-Methane [periplasm]

269. beta-glucuronidase reaction product export BILR 355, periplasmatic
   BILR 355 [cytosol] => BILR 355 [periplasm]

270. BILR 355 diffusion extracellular to periplasm
   BILR 355 [extracellular space] <=> BILR 355 [periplasm]

271. BILR M10 diffusion extracellular to periplasm
   BILR M10 [extracellular space] <=> BILR M10 [periplasm]

272. Glucuronate transport in via proton symport BILR M10, periplasmatic
   BILR M10 [periplasm] + H+ [periplasm] => BILR M10 [cytosol] + H+ [cytosol]

273. BILR M12 diffusion extracellular to periplasm
   BILR M12 [extracellular space] <=> BILR M12 [periplasm]

274. Glucuronate transport in via proton symport BILR M12, periplasmatic
   BILR M12 [periplasm] + H+ [periplasm] => BILR M12 [cytosol] + H+ [cytosol]

275. beta-glucuronidase reaction product export BILR M14, periplasmatic
   BILR M14 [cytosol] => BILR M14 [periplasm]

276. BILR M14 diffusion extracellular to periplasm
   BILR M14 [extracellular space] <=> BILR M14 [periplasm]

277. BILR M15 diffusion extracellular to periplasm
   BILR M15 [extracellular space] <=> BILR M15 [periplasm]

278. Glucuronate transport in via proton symport BILR M15, periplasmatic
   BILR M15 [periplasm] + H+ [periplasm] => BILR M15 [cytosol] + H+ [cytosol]

279. BILR M16 diffusion extracellular to periplasm
   BILR M16 [extracellular space] <=> BILR M16 [periplasm]

280. Glucuronate transport in via proton symport BILR M16, periplasmatic
   BILR M16 [periplasm] + H+ [periplasm] => BILR M16 [cytosol] + H+ [cytosol]

281. beta-glucuronidase reaction product export BILR M7, periplasmatic
   BILR M7 [cytosol] => BILR M7 [periplasm]

282. BILR M7 diffusion extracellular to periplasm
   BILR M7 [extracellular space] <=> BILR M7 [periplasm]

283. Bosentan Glucuronide diffusion extracellular to periplasm
   Bosentan Glucuronide [extracellular space] <=> Bosentan Glucuronide [periplasm]

284. Glucuronate transport in via proton symport Bosentan Glucuronide, periplasmatic
   Bosentan Glucuronide [periplasm] + H+ [periplasm] => Bosentan Glucuronide [cytosol] + H+ [cytosol]

285. beta-glucuronidase reaction product export Bosentan, periplasmatic
   Bosentan [cytosol] => Bosentan [periplasm]

286. Bosentan diffusion extracellular to periplasm
   Bosentan [extracellular space] <=> Bosentan [periplasm]

287. Biotin diffusion extracellular to periplasm
   Biotin [extracellular space] <=> Biotin [periplasm]

288. Biotin uptake via permease (reversible), periplasmatic
   Biotin [periplasm] <=> Biotin [cytosol]

289. butanesulfonate diffusion extracellular to periplasm
   butanesulfonate [extracellular space] <=> butanesulfonate [periplasm]

290. butanesulfonate transport via ABC system, periplasmatic
   ATP [cytosol] + butanesulfonate [periplasm] + H2O [cytosol] => ADP [cytosol] + butanesulfonate [cytosol] + H+ [cytosol] + phosphate [cytosol]

291. butyrate diffusion extracellular to periplasm
   Butyrate [extracellular space] <=> Butyrate [periplasm]

292. Butyrate Transport via Proton Symport, Reversible, periplasmatic
   Butyrate [periplasm] + H+ [periplasm] <=> Butyrate [cytosol] + H+ [cytosol]

293. Benzamide transport via proton symport, periplasm
   Benzamide [periplasm] + H+ [periplasm] <=> Benzamide [cytosol] + H+ [cytosol]

294. Benzoic Acid Glucuronide diffusion extracellular to periplasm
   Benzoic Acid Glucuronide [extracellular space] <=> Benzoic Acid Glucuronide [periplasm]

295. Glucuronate transport in via proton symport Benzoic Acid Glucuronide, periplasmatic
   Benzoic Acid Glucuronide [periplasm] + H+ [periplasm] => Benzoic Acid Glucuronide [cytosol] + H+ [cytosol]

296. beta-glucuronidase reaction product export Benzoate, periplasmatic
   benzoate [cytosol] => benzoate [periplasm]

297. benzoate diffusion extracellular to periplasm
   benzoate [extracellular space] <=> benzoate [periplasm]

298. chenodeoxycholate diffusion extracellular to periplasm
   chenodeoxycholate [extracellular space] <=> chenodeoxycholate [periplasm]

299. Bile acid transport, chenodeoxycholate, periplasmatic
   chenodeoxycholate [periplasm] + H+ [periplasm] <=> chenodeoxycholate [cytosol] + H+ [cytosol]

300. calcium(2+) diffusion extracellular to periplasm, EC 3.6.3.8
   calcium(2+) [extracellular space] <=> calcium(2+) [periplasm]

301. Calcium transport via proton antiport, irreversible, periplasmatic
   calcium(2+) [periplasm] + H+ [cytosol] => calcium(2+) [cytosol] + H+ [periplasm]

302. S-carboxy ibuprofen glucuronide diffusion extracellular to periplasm
   S-carboxy ibuprofen glucuronide [extracellular space] <=> S-carboxy ibuprofen glucuronide [periplasm]

303. Glucuronate transport in via proton symport (in),S-carboxy ibuprofen glucuronide, periplasmatic
   S-carboxy ibuprofen glucuronide [periplasm] + H+ [periplasm] => S-carboxy ibuprofen glucuronide [cytosol] + H+ [cytosol]

304. beta-glucuronidase reaction product export,S-carboxy ibuprofen, periplasmatic
   S-carboxy ibuprofen [cytosol] => S-carboxy ibuprofen [periplasm]

305. S-carboxy ibuprofen diffusion extracellular to periplasm
   S-carboxy ibuprofen [extracellular space] <=> S-carboxy ibuprofen [periplasm]

306. Cob(I)alamin diffusion extracellular to periplasm
   Cob(I)alamin [extracellular space] <=> Cob(I)alamin [periplasm]

307. Cob(1)alamin transport via ABC system, periplasmatic, EC 3.6.3.33
   ATP [cytosol] + Cob(I)alamin [periplasm] + H2O [cytosol] => ADP [cytosol] + Cob(I)alamin [cytosol] + H+ [cytosol] + phosphate [cytosol]

308. Cobalamin secretion, periplasmatic
   Cob(I)alamin [cytosol] => Cob(I)alamin [periplasm]

309. Cob(II)alamin diffusion extracellular to periplasm
   Cob(II)alamin [extracellular space] <=> Cob(II)alamin [periplasm]

310. Cob(II)alamin transport via ABC system, periplasmatic
   ATP [cytosol] + Cob(II)alamin [periplasm] + H2O [cytosol] => ADP [cytosol] + Cob(II)alamin [cytosol] + H+ [cytosol] + phosphate [cytosol]

311. Carbamazepine Glucuronide diffusion extracellular to periplasm
   Carbamazepine Glucuronide [extracellular space] <=> Carbamazepine Glucuronide [periplasm]

312. Glucuronate transport in via proton symport Carbamazepine Glucuronide, periplasmatic
   Carbamazepine Glucuronide [periplasm] + H+ [periplasm] => Carbamazepine Glucuronide [cytosol] + H+ [cytosol]

313. beta-glucuronidase reaction product export Carbamazepine, periplasmatic
   Carbamazepine [cytosol] => Carbamazepine [periplasm]

314. Carbamazepine diffusion extracellular to periplasm
   Carbamazepine [extracellular space] <=> Carbamazepine [periplasm]

315. cadmium transport out via ABC system, periplasmatic
   ATP [cytosol] + Cadmium [cytosol] + H2O [cytosol] => ADP [cytosol] + Cadmium [periplasm] + H+ [cytosol] + phosphate [cytosol]

316. Cadmium diffusion extracellular to periplasm
   Cadmium [extracellular space] <=> Cadmium [periplasm]

317. CD6168 Glucuronide diffusion extracellular to periplasm
   CD6168 Glucuronide [extracellular space] <=> CD6168 Glucuronide [periplasm]

318. Glucuronate transport in via proton symport CD6168 Glucuronide, periplasmatic
   CD6168 Glucuronide [periplasm] + H+ [periplasm] => CD6168 Glucuronide [cytosol] + H+ [cytosol]

319. beta-glucuronidase reaction product export CD6168, periplasmatic
   CD6168 [cytosol] => CD6168 [periplasm]

320. CD6168 diffusion extracellular to periplasm
   CD6168 [extracellular space] <=> CD6168 [periplasm]

321. cellobiose diffusion extracellular to periplasm
   cellobiose [extracellular space] <=> cellobiose [periplasm]

322. cellobiose transport via PEPPyr PTS, periplasmatic
   cellobiose [periplasm] + Phosphoenolpyruvate [cytosol] => 6-Phospho-beta-D-glucosyl-(1,4)-D-glucose [cytosol] + Pyruvate [cytosol]

323. L-cysteinylglycine diffusion extracellular to periplasm
   L-cysteinylglycine [extracellular space] <=> L-cysteinylglycine [periplasm]

324. L-cysteinylglycine transport via ABC system, periplasmatic
   ATP [cytosol] + L-cysteinylglycine [periplasm] + H2O [cytosol] => ADP [cytosol] + L-cysteinylglycine [cytosol] + H+ [cytosol] + phosphate [cytosol]

325. Chloramphenicol 3-Glucuronide diffusion extracellular to periplasm
   Chloramphenicol 3-Glucuronide [extracellular space] <=> Chloramphenicol 3-Glucuronide [periplasm]

326. Glucuronate transport in via proton symport Chloramphenicol 3-Glucuronide, periplasmatic
   Chloramphenicol 3-Glucuronide [periplasm] + H+ [periplasm] => Chloramphenicol 3-Glucuronide [cytosol] + H+ [cytosol]

327. beta-glucuronidase reaction product export Chloramphenicol, periplasmatic
   Chloramphenicol [cytosol] => Chloramphenicol [periplasm]

328. Chloramphenicol diffusion extracellular to periplasm
   Chloramphenicol [extracellular space] <=> Chloramphenicol [periplasm]

329. Cholate diffusion extracellular to periplasm
   Cholate [extracellular space] <=> Cholate [periplasm]

330. Bile acid transport, cholate, periplasmatic
   Cholate [periplasm] + H+ [periplasm] <=> Cholate [cytosol] + H+ [cytosol]

331. Choline diffusion extracellular to periplasm
   Choline [extracellular space] <=> Choline [periplasm]

332. choline transport via proton symport, reversible, periplasmatic
   Choline [periplasm] + H+ [periplasm] <=> Choline [cytosol] + H+ [cytosol]

333. Citrate diffusion extracellular to periplasm
   Citrate [extracellular space] <=> Citrate [periplasm]

334. Citrate transport via succinate antiport, periplasmatic
   Citrate [periplasm] + Succinate [cytosol] <=> Citrate [cytosol] + Succinate [periplasm]

335. succinate transport via proton symport (2 H), periplasmatic
   2 H+ [periplasm] + Succinate [periplasm] => 2 H+ [cytosol] + Succinate [cytosol]

336. Succinate transport via diffusion, periplasmatic
   Succinate [cytosol] <=> Succinate [periplasm]

337. Succintate transport via proton symport (3 H), periplasmatic
   3 H+ [periplasm] + Succinate [periplasm] => 3 H+ [cytosol] + Succinate [cytosol]

338. Succinate diffusion extracellular to periplasm
   Succinate [extracellular space] <=> Succinate [periplasm]

339. iron (III) dicitrate transport via ABC system, periplasmatic
   ATP [cytosol] + 2 Citrate [periplasm] + Fe3+ [periplasm] + H2O [cytosol] => ADP [cytosol] + 2 Citrate [cytosol] + Fe3+ [cytosol] + H+ [cytosol] + phosphate [cytosol]

340. Carboxycelecoxib Glucuronide diffusion extracellular to periplasm
   Carboxycelecoxib Glucuronide [extracellular space] <=> Carboxycelecoxib Glucuronide [periplasm]

341. Glucuronate transport in via proton symport Carboxycelecoxib Glucuronide, periplasmatic
   Carboxycelecoxib Glucuronide [periplasm] + H+ [periplasm] => Carboxycelecoxib Glucuronide [cytosol] + H+ [cytosol]

342. beta-glucuronidase reaction product export Carboxycelecoxib, periplasmatic
   Carboxycelecoxib [cytosol] => Carboxycelecoxib [periplasm]

343. Carboxycelecoxib diffusion extracellular to periplasm
   Carboxycelecoxib [extracellular space] <=> Carboxycelecoxib [periplasm]

344. Celecoxib Glucuronide diffusion extracellular to periplasm
   Celecoxib Glucuronide [extracellular space] <=> Celecoxib Glucuronide [periplasm]

345. Glucuronate transport in via proton symport Celecoxib Glucuronide, periplasmatic
   Celecoxib Glucuronide [periplasm] + H+ [periplasm] => Celecoxib Glucuronide [cytosol] + H+ [cytosol]

346. beta-glucuronidase reaction product export Celecoxib, periplasmatic
   Celecoxib [cytosol] => Celecoxib [periplasm]

347. Celecoxib diffusion extracellular to periplasm
   Celecoxib [extracellular space] <=> Celecoxib [periplasm]

348. beta-glucuronidase reaction product export Clopidogrel Carboxylic Acid, periplasmatic
   Clopidogrel Carboxylic Acid [cytosol] => Clopidogrel Carboxylic Acid [periplasm]

349. Clopidogrel Carboxylic Acid diffusion extracellular to periplasm
   Clopidogrel Carboxylic Acid [extracellular space] <=> Clopidogrel Carboxylic Acid [periplasm]

350. Clopidogrel Acyl-Beta-D-Glucuronide diffusion extracellular to periplasm
   Clopidogrel Acyl-Beta-D-Glucuronide [extracellular space] <=> Clopidogrel Acyl-Beta-D-Glucuronide [periplasm]

351. Glucuronate transport in via proton symport Clopidogrel Acyl-Beta-D-Glucuronide, periplasmatic
   Clopidogrel Acyl-Beta-D-Glucuronide [periplasm] + H+ [periplasm] => Clopidogrel Acyl-Beta-D-Glucuronide [cytosol] + H+ [cytosol]

352. Chloride diffusion extracellular to periplasm
   Chloride [extracellular space] <=> Chloride [periplasm]

353. Major Facilitator(MFS) TCDB:2.A.1.14.6, periplasmatic
   Chloride [periplasm] <=> Chloride [cytosol]

354. carbon dioxide diffusion extracellular to periplasm
   CO2 [extracellular space] <=> CO2 [periplasm]

355. CO2 Transporter via Diffusion, periplasmatic
   CO2 [periplasm] <=> CO2 [cytosol]

356. Co2+ diffusion extracellular to periplasm
   Co2+ [extracellular space] <=> Co2+ [periplasm]

357. cobalt transport in/out via permease (no H+), periplasmatic
   Co2+ [cytosol] <=> Co2+ [periplasm]

358. L-Carnitine diffusion extracellular to periplasm
   L-Carnitine [extracellular space] <=> L-Carnitine [periplasm]

359. Carnitine/butyrobetaine antiporter, periplasmatic
   L-Carnitine [periplasm] + gamma-butyrobetaine [cytosol] <=> L-Carnitine [cytosol] + gamma-butyrobetaine [periplasm]

360. gamma-butyrobetaine diffusion extracellular to periplasm
   gamma-butyrobetaine [extracellular space] <=> gamma-butyrobetaine [periplasm]

361. beta-glucuronidase reaction product export cerivastatin-M1, periplasmatic
   cerivastatin-M1 [cytosol] => cerivastatin-M1 [periplasm]

362. cerivastatin-M1 diffusion extracellular to periplasm
   cerivastatin-M1 [extracellular space] <=> cerivastatin-M1 [periplasm]

363. beta-glucuronidase reaction product export cerivastatin-M23, periplasmatic
   cerivastatin-M23 [cytosol] => cerivastatin-M23 [periplasm]

364. cerivastatin-M23 diffusion extracellular to periplasm
   cerivastatin-M23 [extracellular space] <=> cerivastatin-M23 [periplasm]

365. cytosine diffusion extracellular to periplasm
   cytosine [extracellular space] <=> cytosine [periplasm]

366. cytosine transport in via proton symport, periplasmatic
   cytosine [periplasm] + H+ [periplasm] => cytosine [cytosol] + H+ [cytosol]

367. crotonobetaine diffusion extracellular to periplasm
   crotonobetaine [extracellular space] <=> crotonobetaine [periplasm]

368. Crotonobetaine transport, periplasmatic
   crotonobetaine [cytosol] => crotonobetaine [periplasm]

369. Cu2+ diffusion extracellular to periplasm
   Cu2+ [extracellular space] <=> Cu2+ [periplasm]

370. Copper transport via ABC system, periplasmatic
   ATP [cytosol] + Cu2+ [periplasm] + H2O [cytosol] => ADP [cytosol] + Cu2+ [cytosol] + H+ [cytosol] + phosphate [cytosol]

371. Copper export via ATPase, periplasmatic
   ATP [cytosol] + Cu2+ [cytosol] + H2O [cytosol] => ADP [cytosol] + Cu2+ [periplasm] + H+ [cytosol] + phosphate [cytosol]

372. cerivastatin-M1-glucuronide diffusion extracellular to periplasm
   cerivastatin-M1-glucuronide [extracellular space] <=> cerivastatin-M1-glucuronide [periplasm]

373. Glucuronate transport in via proton symport cerivastatin-M1-glucuronide, periplasmatic
   cerivastatin-M1-glucuronide [periplasm] + H+ [periplasm] => cerivastatin-M1-glucuronide [cytosol] + H+ [cytosol]

374. cerivastatin-M23-glucuronide diffusion extracellular to periplasm
   cerivastatin-M23-glucuronide [extracellular space] <=> cerivastatin-M23-glucuronide [periplasm]

375. Glucuronate transport in via proton symport cerivastatin-M23-glucuronide, periplasmatic
   cerivastatin-M23-glucuronide [periplasm] + H+ [periplasm] => cerivastatin-M23-glucuronide [cytosol] + H+ [cytosol]

376. Cytidine diffusion extracellular to periplasm
   Cytidine [extracellular space] <=> Cytidine [periplasm]

377. Cytidine Transport in via Proton Symport, Reversible, periplasmatic
   Cytidine [periplasm] + H+ [periplasm] <=> Cytidine [cytosol] + H+ [cytosol]

378. Deaminated Amiodarone Glucuronide (M14) diffusion extracellular to periplasm
   Deaminated Amiodarone Glucuronide (M14) [extracellular space] <=> Deaminated Amiodarone Glucuronide (M14) [periplasm]

379. Glucuronate transport in via proton symport Deaminated Amiodarone Glucuronide (M14), periplasmatic
   Deaminated Amiodarone Glucuronide (M14) [periplasm] + H+ [periplasm] => Deaminated Amiodarone Glucuronide (M14) [cytosol] + H+ [cytosol]

380. beta-glucuronidase reaction product export Deaminated Amiodarone (M5), periplasmatic
   Deaminated Amiodarone (M5) [cytosol] => Deaminated Amiodarone (M5) [periplasm]

381. Deaminated Amiodarone (M5) diffusion extracellular to periplasm
   Deaminated Amiodarone (M5) [extracellular space] <=> Deaminated Amiodarone (M5) [periplasm]

382. 2-deoxyadenosine diffusion extracellular to periplasm
   2-deoxyadenosine [extracellular space] <=> 2-deoxyadenosine [periplasm]

383. deoxyadenosine transport in via proton symport reversible, periplasmatic
   2-deoxyadenosine [periplasm] + H+ [periplasm] <=> 2-deoxyadenosine [cytosol] + H+ [cytosol]

384. Diclofenac Acyl Glucuronide diffusion extracellular to periplasm
   Diclofenac Acyl Glucuronide [extracellular space] <=> Diclofenac Acyl Glucuronide [periplasm]

385. Glucuronate transport in via proton symport Diclofenac Acyl Glucuronide, periplasmatic
   Diclofenac Acyl Glucuronide [periplasm] + H+ [periplasm] => Diclofenac Acyl Glucuronide [cytosol] + H+ [cytosol]

386. beta-glucuronidase reaction product export Diclofenac, periplasmatic
   Diclofenac [cytosol] => Diclofenac [periplasm]

387. Diclofenac diffusion extracellular to periplasm
   Diclofenac [extracellular space] <=> Diclofenac [periplasm]

388. deoxycholic acid diffusion extracellular to periplasm
   deoxycholic acid [extracellular space] <=> deoxycholic acid [periplasm]

389. Deoxycytidine diffusion extracellular to periplasm
   Deoxycytidine [extracellular space] <=> Deoxycytidine [periplasm]

390. deoxycytidine transport in via proton symport reversible, periplasmatic
   Deoxycytidine [periplasm] + H+ [periplasm] <=> Deoxycytidine [cytosol] + H+ [cytosol]

391. Di-N-Desethylamiodarone Glucuronide Conjugate (DDEA_Glc)  diffusion extracellular to periplasm
   Di-N-Desethylamiodarone Glucuronide Conjugate (DDEA_Glc) [extracellular space] <=> Di-N-Desethylamiodarone Glucuronide Conjugate (DDEA_Glc) [periplasm]

392. Glucuronate transport in via proton symport Di-N-Desethylamiodarone Glucuronide Conjugate (DDEA_Glc), periplasmatic
   Di-N-Desethylamiodarone Glucuronide Conjugate (DDEA_Glc) [periplasm] + H+ [periplasm] => Di-N-Desethylamiodarone Glucuronide Conjugate (DDEA_Glc) [cytosol] + H+ [cytosol]

393. beta-glucuronidase reaction product export Di-N-Desethylamiodarone (DDEA), periplasmatic
   Di-N-Desethylamiodarone (DDEA) [cytosol] => Di-N-Desethylamiodarone (DDEA) [periplasm]

394. Di-N-Desethylamiodarone (DDEA)  diffusion extracellular to periplasm
   Di-N-Desethylamiodarone (DDEA) [extracellular space] <=> Di-N-Desethylamiodarone (DDEA) [periplasm]

395. Desmethylastemozole Glucuronide diffusion extracellular to periplasm
   Desmethylastemozole Glucuronide [extracellular space] <=> Desmethylastemozole Glucuronide [periplasm]

396. Glucuronate transport in via proton symport Desmethylastemozole Glucuronide, periplasmatic
   Desmethylastemozole Glucuronide [periplasm] + H+ [periplasm] => Desmethylastemozole Glucuronide [cytosol] + H+ [cytosol]

397. beta-glucuronidase reaction product export Desmethylastemizole, periplasmatic
   Desmethylastemizole [cytosol] => Desmethylastemizole [periplasm]

398. Desmethylastemizole diffusion extracellular to periplasm
   Desmethylastemizole [extracellular space] <=> Desmethylastemizole [periplasm]

399. Gemcitabine diffusion extracellular to periplasm
   Gemcitabine [extracellular space] <=> Gemcitabine [periplasm]

400. Cytidine Deaminase (Gemcitabine), periplasmatic
   Gemcitabine + H2O + H+ => 2,2-Difluorodeoxyuridine + Ammonium  (periplasm)

401. 2,2-Difluorodeoxyuridine diffusion extracellular to periplasm
   2,2-Difluorodeoxyuridine [extracellular space] <=> 2,2-Difluorodeoxyuridine [periplasm]

402. glycochenodeoxycholate diffusion extracellular to periplasm
   glycochenodeoxycholate [extracellular space] <=> glycochenodeoxycholate [periplasm]

403. Deoxyguanosine diffusion extracellular to periplasm
   Deoxyguanosine [extracellular space] <=> Deoxyguanosine [periplasm]

404. deoxyguanosine transport in via proton symport, periplasmatic
   Deoxyguanosine [periplasm] + H+ [periplasm] => Deoxyguanosine [cytosol] + H+ [cytosol]

405. 5,6-Dihydro-5-fluorouracil diffusion extracellular to periplasm
   5,6-Dihydro-5-fluorouracil [extracellular space] <=> 5,6-Dihydro-5-fluorouracil [periplasm]

406. 5,6-Dihydro 5-Fluoro Uracil Transport via Faciliated Diffusion, periplasmatic
   5,6-Dihydro-5-fluorouracil [periplasm] <=> 5,6-Dihydro-5-fluorouracil [cytosol]

407. Digoxin 16-Glucuronide diffusion extracellular to periplasm
   Digoxin 16-Glucuronide [extracellular space] <=> Digoxin 16-Glucuronide [periplasm]

408. Glucuronate transport in via proton symport Digoxin 16-Glucuronide, periplasmatic
   Digoxin 16-Glucuronide [periplasm] + H+ [periplasm] => Digoxin 16-Glucuronide [cytosol] + H+ [cytosol]

409. beta-glucuronidase reaction product export Digoxin, periplasmatic
   Digoxin [cytosol] => Digoxin [periplasm]

410. Digoxin diffusion extracellular to periplasm
   Digoxin [extracellular space] <=> Digoxin [periplasm]

411. Deoxyinosine diffusion extracellular to periplasm
   Deoxyinosine [extracellular space] <=> Deoxyinosine [periplasm]

412. deoxyinosine transport in via proton symport, periplasmatic
   Deoxyinosine [periplasm] + H+ [periplasm] => Deoxyinosine [cytosol] + H+ [cytosol]

413. Deleobuvir Glucuronide diffusion extracellular to periplasm
   Deleobuvir Glucuronide [extracellular space] <=> Deleobuvir Glucuronide [periplasm]

414. Glucuronate transport in via proton symport Deleobuvir Glucuronide, periplasmatic
   Deleobuvir Glucuronide [periplasm] + H+ [periplasm] => Deleobuvir Glucuronide [cytosol] + H+ [cytosol]

415. beta-glucuronidase reaction product export Deleobuvir, periplasmatic
   Deleobuvir [cytosol] => Deleobuvir [periplasm]

416. Deleobuvir diffusion extracellular to periplasm
   Deleobuvir [extracellular space] <=> Deleobuvir [periplasm]

417. Dimethylamine diffusion extracellular to periplasm
   Dimethylamine [extracellular space] <=> Dimethylamine [periplasm]

418. Dimethylamine transport via proton symport, reversible, periplasmatic
   Dimethylamine [periplasm] + H+ [periplasm] <=> Dimethylamine [cytosol] + H+ [cytosol]

419. Dimethyl sulfoxide diffusion extracellular to periplasm
   Dimethyl sulfoxide [extracellular space] <=> Dimethyl sulfoxide [periplasm]

420. Dimethyl sulfide diffusion extracellular to periplasm
   Dimethyl sulfide [extracellular space] <=> Dimethyl sulfide [periplasm]

421. beta-glucuronidase reaction product export 5-O-Desmethyl Donepezil, periplasmatic
   5-O-Desmethyl Donepezil [cytosol] => 5-O-Desmethyl Donepezil [periplasm]

422. 5-O-Desmethyl Donepezil diffusion extracellular to periplasm
   5-O-Desmethyl Donepezil [extracellular space] <=> 5-O-Desmethyl Donepezil [periplasm]

423. beta-glucuronidase reaction product export 6-O-Desmethyldonepezil, periplasmatic
   6-O-Desmethyldonepezil [cytosol] => 6-O-Desmethyldonepezil [periplasm]

424. 6-O-Desmethyldonepezil diffusion extracellular to periplasm
   6-O-Desmethyldonepezil [extracellular space] <=> 6-O-Desmethyldonepezil [periplasm]

425. Donepezil Metabolite M11 diffusion extracellular to periplasm
   Donepezil Metabolite M11 [extracellular space] <=> Donepezil Metabolite M11 [periplasm]

426. Glucuronate transport in via proton symport Donepezil Metabolite M11, periplasmatic
   Donepezil Metabolite M11 [periplasm] + H+ [periplasm] => Donepezil Metabolite M11 [cytosol] + H+ [cytosol]

427. Donepezil Metabolite M12 diffusion extracellular to periplasm
   Donepezil Metabolite M12 [extracellular space] <=> Donepezil Metabolite M12 [periplasm]

428. Glucuronate transport in via proton symport Donepezil Metabolite M12, periplasmatic
   Donepezil Metabolite M12 [periplasm] + H+ [periplasm] => Donepezil Metabolite M12 [cytosol] + H+ [cytosol]

429. Donepezil Metabolite M13 diffusion extracellular to periplasm
   Donepezil Metabolite M13 [extracellular space] <=> Donepezil Metabolite M13 [periplasm]

430. Glucuronate transport in via proton symport Donepezil Metabolite M13, periplasmatic
   Donepezil Metabolite M13 [periplasm] + H+ [periplasm] => Donepezil Metabolite M13 [cytosol] + H+ [cytosol]

431. Donepezil Metabolite M14 diffusion extracellular to periplasm
   Donepezil Metabolite M14 [extracellular space] <=> Donepezil Metabolite M14 [periplasm]

432. Glucuronate transport in via proton symport Donepezil Metabolite M14, periplasmatic
   Donepezil Metabolite M14 [periplasm] + H+ [periplasm] => Donepezil Metabolite M14 [cytosol] + H+ [cytosol]

433. beta-glucuronidase reaction product export Donepezil Metabolite M9, periplasmatic
   Donepezil Metabolite M9 [cytosol] => Donepezil Metabolite M9 [periplasm]

434. Donepezil Metabolite M9 diffusion extracellular to periplasm
   Donepezil Metabolite M9 [extracellular space] <=> Donepezil Metabolite M9 [periplasm]

435. Etravarine Dihydroxylated Glucuronide diffusion extracellular to periplasm
   Etravarine Dihydroxylated Glucuronide [extracellular space] <=> Etravarine Dihydroxylated Glucuronide [periplasm]

436. Glucuronate transport in via proton symport Etravarine Dihydroxylated Glucuronide, periplasmatic
   Etravarine Dihydroxylated Glucuronide [periplasm] + H+ [periplasm] => Etravarine Dihydroxylated Glucuronide [cytosol] + H+ [cytosol]

437. beta-glucuronidase reaction product export Etravarine Dihydroxylated (M4  M5  M6), periplasmatic
   Etravarine Dihydroxylated (M4, M5, M6) [cytosol] => Etravarine Dihydroxylated (M4, M5, M6) [periplasm]

438. Etravarine Dihydroxylated (M4, M5, M6) diffusion extracellular to periplasm
   Etravarine Dihydroxylated (M4, M5, M6) [extracellular space] <=> Etravarine Dihydroxylated (M4, M5, M6) [periplasm]

439. Dihydroxyvoriconazole Glucuronide diffusion extracellular to periplasm
   Dihydroxyvoriconazole Glucuronide [extracellular space] <=> Dihydroxyvoriconazole Glucuronide [periplasm]

440. Glucuronate transport in via proton symport Dihydroxyvoriconazole Glucuronide, periplasmatic
   Dihydroxyvoriconazole Glucuronide [periplasm] + H+ [periplasm] => Dihydroxyvoriconazole Glucuronide [cytosol] + H+ [cytosol]

441. beta-glucuronidase reaction product export Dihydroxyvoriconazole, periplasmatic
   Dihydroxyvoriconazole [cytosol] => Dihydroxyvoriconazole [periplasm]

442. Dihydroxyvoriconazole diffusion extracellular to periplasm
   Dihydroxyvoriconazole [extracellular space] <=> Dihydroxyvoriconazole [periplasm]

443. 2-deoxy-D-ribose diffusion extracellular to periplasm
   2-deoxy-D-ribose [extracellular space] <=> 2-deoxy-D-ribose [periplasm]

444. Deoxyribose transport via ABC system, periplasmatic
   ATP [cytosol] + 2-deoxy-D-ribose [periplasm] + H2O [cytosol] => ADP [cytosol] + 2-deoxy-D-ribose [cytosol] + H+ [cytosol] + phosphate [cytosol]

Subsystem: Transport, periplasmatic